EMBL GEMs Corynebacterium efficiens YS 314: Valine, leucine, and isoleucine metabolism
Organism: Corynebacterium efficiens YS 314
15 reactions and 11 genes.
The model file names no subsystems; reactions are grouped by the subsystem or pathway that their identifiers have in BiGG, VMH, KEGG or MetaCyc, so a group may be only a fragment of its pathway.

1. Acetolactate synthase (ACLS), EC 2.2.1.6
   H+ + 2 Pyruvate → (S)-2-Acetolactate + CO2  (cytosol)
   Genes: WP_006769330.1 and WP_035109499.1

2. Dihydroxy-acid dehydratase (2,3-dihydroxy-3-methylbutanoate) (DHAD1), EC 4.2.1.9
   (R)-2,3-Dihydroxy-3-methylbutanoate → 3-Methyl-2-oxobutanoate + H2O  (cytosol)
   Genes: WP_006768446.1 or WP_006769326.1

3. 2-isopropylmalate synthase (IPPS), EC 2.3.3.13
   3-Methyl-2-oxobutanoate + Acetyl-CoA + H2O → 3-Carboxy-3-hydroxy-4-methylpentanoate + CoA + H+  (cytosol)
   Genes: WP_006768473.1

4. 2-isopropylmalate hydratase (IPPMIb), EC 4.2.1.33
   2-Isopropylmaleate + H2O ⇌ 3-Carboxy-3-hydroxy-4-methylpentanoate  (cytosol)
   Genes: WP_006769390.1 and WP_006769391.1

5. Valine transaminase (VALTA), EC 2.6.1.6
   2-Oxoglutarate + L-Valine ⇌ 3-Methyl-2-oxobutanoate + L-Glutamate  (cytosol)
   Genes: WP_006768097.1

6. Isoleucine transaminase (ILETA), EC 2.6.1.42
   2-Oxoglutarate + L-Isoleucine ⇌ (S)-3-Methyl-2-oxopentanoate + L-Glutamate  (cytosol)
   Genes: WP_006768097.1

7. Leucine transaminase (LEUTA), EC 2.6.1.67
   2-Oxoglutarate + L-Leucine ⇌ 4-Methyl-2-oxopentanoate + L-Glutamate  (cytosol)
   Genes: WP_006768097.1

8. L leucine dehydrogenase (LLEUDr), EC 1.4.1.9
   H2O + L-Leucine + NAD+ ⇌ 4-Methyl-2-oxopentanoate + H+ + NADH + Ammonium  (cytosol)

9. 3-isopropylmalate dehydrogenase (IPMD), EC 1.1.1.85
   3-Carboxy-2-hydroxy-4-methylpentanoate + NAD+ → 3-Carboxy-4-methyl-2-oxopentanoate + H+ + NADH  (cytosol)
   Genes: WP_006769346.1

10. 2-Oxo-4-methyl-3-carboxypentanoate decarboxylation (OMCDC), EC 1.1.1.85
   3-Carboxy-4-methyl-2-oxopentanoate + H+ → 4-Methyl-2-oxopentanoate + CO2  (cytosol)
   Genes: none (spontaneous)

11. 3-isopropylmalate dehydratase (IPPMIa), EC 4.2.1.33
   3-Carboxy-2-hydroxy-4-methylpentanoate ⇌ 2-Isopropylmaleate + H2O  (cytosol)
   Genes: WP_006769390.1 and WP_006769391.1

12. L-threonine deaminase (THRD_L), EC 4.3.1.19
   L-Threonine → 2-Oxobutanoate + Ammonium  (cytosol)
   Genes: WP_006768024.1

13. 2-aceto-2-hydroxybutanoate synthase (ACHBS), EC 2.2.1.6
   2-Oxobutanoate + H+ + Pyruvate → (S)-2-Aceto-2-hydroxybutanoate + CO2  (cytosol)

14. Ketol-acid reductoisomerase (2-Acetolactate) (KARA2), EC 1.1.1.86
   (S)-2-Aceto-2-hydroxybutanoate + H+ + NADPH ⇌ (R)-2,3-Dihydroxy-3-methylpentanoate + NADP+  (cytosol)
   Genes: WP_006769331.1

15. Dihydroxy-acid dehydratase (2,3-dihydroxy-3-methylpentanoate) (DHAD2), EC 4.2.1.9
   (R)-2,3-Dihydroxy-3-methylpentanoate → (S)-3-Methyl-2-oxopentanoate + H2O  (cytosol)
   Genes: WP_006769326.1